Pathway: Nitrogen metabolism - Acinetobacter sp. NyZ410
KEGG pathway acny00910
Organism: Acinetobacter sp. NyZ410 (Prokaryotes > Bacteria > other Gammaproteobacteria > Acinetobacter)
Derived from the reference map by orthology, which does not show that the pathway is active here.
Only part of this genome's gene assignments is listed here.
Class: Metabolism > Energy metabolism

Reactions
Nitrite => Ammonia. Ammonia + 3 NAD+ + 2 H2O <=> Nitrite + 3 NADH + 3 H+ (R00787, EC 1.7.1.4). Catalysed by nitrite reductase [NAD(P)H] large subunit: nirD (MTO68_06425).
Nitrite => Ammonia. Ammonia + 3 NADP+ + 2 H2O <=> Nitrite + 3 NADPH + 3 H+ (R00789, EC 1.7.1.4). Catalysed by nitrite reductase [NAD(P)H] large subunit: nirD.
L-Glutamate <=> Ammonia. L-Glutamate + NADP+ + H2O <=> 2-Oxoglutarate + Ammonia + NADPH + H+ (R00248, EC 1.4.1.13, 1.4.1.4). Catalysed by glutamate dehydrogenase (NADP+): gdhA (MTO68_16780); glutamate synthase (NADPH) large chain: gltB (MTO68_21400).
L-Glutamine => L-Glutamate. 2 L-Glutamate + NADP+ <=> L-Glutamine + 2-Oxoglutarate + NADPH + H+ (R00114, EC 1.4.1.13). Catalysed by glutamate synthase (NADPH) large chain: gltB.
